Cyanoamino acid metabolism - Thermococcus sp. AM4
KEGG pathway tha00460
Organism: Thermococcus sp. AM4 (Prokaryotes > Archaea > Methanobacteriota > Thermococcus)
The steps and any description are KEGG's general ones. This genome's genes are matched to them by orthology.
Class: Metabolism > Metabolism of other amino acids

[Reactions]
L-Asparagine => L-Aspartate. L-Asparagine + H2O <=> L-Aspartate + Ammonia (R00485, EC 3.5.1.1). Catalysed by L-asparaginase: TAM4_1473; L-asparaginase / beta-aspartyl-peptidase: TAM4_1476.
Glycine <=> L-Serine. 5,10-Methylenetetrahydrofolate + Glycine + H2O <=> Tetrahydrofolate + L-Serine (R00945, EC 2.1.2.1). Catalysed by glycine hydroxymethyltransferase: TAM4_1931.
